Beta oxidation of even-chain fatty acids (mitochondrial) in Homo sapiens
Subsystem of blankName (QuantitativeBiology/ai-hackathon-humangem), a genome-scale metabolic model of Homo sapiens. It holds 57 reactions and 14 genes.

reaction | equation | compartment | EC | gene rule | PMID
MAR03107 | docosanoyl-CoA + FAD -> (2E)-docosenoyl-CoA + FADH2 | mitochondria | 1.3.8.7, 1.3.8.8, 1.3.8.9, 1.3.99.- | ACADVL or ACADL or ACADM or ACAD9 | -
MAR03108 | (2E)-docosenoyl-CoA + H2O -> 3-hydroxydocosanoyl-CoA | mitochondria | 4.2.1.17 | HADHA | -
MAR03109 | 3-hydroxydocosanoyl-CoA + NAD+ -> 3-oxodocosanoyl-CoA + H+ + NADH | mitochondria | 1.1.1.35, 1.1.1.211 | HSD17B10 and HADHA and HADH | -
MAR03110 | 3-oxodocosanoyl-CoA + CoA -> acetyl-CoA + eicosanoyl-CoA | mitochondria | 2.3.1.16, 1.1.1.211 | HADHA and HADHB and ACAA2 | -
MAR03111 | eicosanoyl-CoA + FAD -> (2E)-eicosenoyl-CoA + FADH2 | mitochondria | 1.3.8.7, 1.3.8.8, 1.3.8.9, 1.3.99.- | ACADVL or ACADL or ACADM or ACAD9 | -
MAR03112 | (2E)-eicosenoyl-CoA + H2O -> 3-hydroxyeicosanoyl-CoA | mitochondria | 4.2.1.17 | HADHA | -
MAR03113 | 3-hydroxyeicosanoyl-CoA + NAD+ -> 3-oxoeicosanoyl-CoA + H+ + NADH | mitochondria | 1.1.1.35, 1.1.1.211 | HSD17B10 and HADHA and HADH | -
MAR03114 | 3-oxoeicosanoyl-CoA + CoA -> acetyl-CoA + stearoyl-CoA | mitochondria | 2.3.1.16, 1.1.1.211 | HADHA and HADHB and ACAA2 | -
MAR03115 | FAD + stearoyl-CoA -> (2E)-octadecenoyl-CoA + FADH2 | mitochondria | 1.3.8.7, 1.3.8.8, 1.3.8.9, 1.3.99.- | ACADVL or ACADL or ACADM or ACAD9 | -
MAR03116 | (2E)-octadecenoyl-CoA + H2O -> 3-hydroxyoctadecanoyl-CoA | mitochondria | 4.2.1.17 | HADHA | -
MAR03117 | 3-hydroxyoctadecanoyl-CoA + NAD+ -> 3-oxooctadecanoyl-CoA + H+ + NADH | mitochondria | 1.1.1.35, 1.1.1.211 | HSD17B10 and HADHA and HADH | -
MAR03118 | 3-oxooctadecanoyl-CoA + CoA -> acetyl-CoA + palmitoyl-CoA | mitochondria | 2.3.1.16, 1.1.1.211 | HADHA and HADHB and ACAA2 | -
MAR03121: palmitoyl-CoA:electron-transfer flavoprotein 2,3-oxidoreductase | FAD + palmitoyl-CoA -> (2E)-hexadecenoyl-CoA + FADH2 | mitochondria | 1.3.8.7, 1.3.8.8, 1.3.8.9, 1.3.99.-, 1.3.99.3 | ACADVL or ACADL or ACADM or ACAD9 | 13295225, 1540149, 17603022, 1774065, 3597357, 6240978, 7876265
MAR03122: (S)-3-Hydroxyhexadecanoyl-CoA hydro-lyase | (2E)-hexadecenoyl-CoA + H2O -> (S)-3-hydroxyhexadecanoyl-CoA | mitochondria | 4.2.1.17 | HADHA | 8012501, 8188243, 1550553
MAR03123: (S)-3-Hydroxyhexadecanoyl-CoA:NAD+ oxidoreductase | (S)-3-hydroxyhexadecanoyl-CoA + NAD+ -> 3-oxopalmitoyl-CoA + H+ + NADH | mitochondria | 1.1.1.35, 1.1.1.211 | HSD17B10 and HADHA and HADH | 10231530, 10329704, 1550553, 1651711, 7150615, 8188243, 8687463, 9553139
MAR03125: myristoyl-CoA:acetylCoA C-myristoyltransferase | 3-oxopalmitoyl-CoA + CoA -> acetyl-CoA + myristoyl-CoA | mitochondria | 2.3.1.16, 1.1.1.211 | HADHA and HADHB and ACAA2 | 10706581, 1121274, 1679347, 3194209, 6378901, 8241273
MAR03128: tetradecanoyl-CoA:electron-transfer flavoprotein 2,3-oxidoreductase | FAD + myristoyl-CoA -> (2E)-tetradecenoyl-CoA + FADH2 | mitochondria | 1.3.8.7, 1.3.8.8, 1.3.8.9, 1.3.99.-, 1.3.3.6 | ACADVL or ACOX3 or ACADL or ACADM or ACOX1 or ACAD9 | 13295225, 1540149, 17603022, 1774065, 3597357, 6240978, 7876265
MAR03129: (S)-3-Hydroxytetradecanoyl-CoA hydro-lyase | (2E)-tetradecenoyl-CoA + H2O -> (S)-3-hydroxytetradecanoyl-CoA | mitochondria | 4.2.1.17 | HADHA | 8012501, 8188243, 1550553
MAR03130: (S)-3-Hydroxytetradecanoyl-CoA:NAD+ oxidoreductase | (S)-3-hydroxytetradecanoyl-CoA + NAD+ -> 3-oxotetradecanoyl-CoA + H+ + NADH | mitochondria | 1.1.1.35, 1.1.1.211 | HSD17B10 and HADHA and HADH | 10231530, 10329704, 1550553, 1651711, 7150615, 8188243, 8687463, 9553139, 1550553
MAR03132: Lauroyl-CoA:acetyl-CoA C-acyltransferase | 3-oxotetradecanoyl-CoA + CoA -> acetyl-CoA + lauroyl-CoA | mitochondria | 2.3.1.16, 1.1.1.211 | HADHA and HADHB and ACAA2 | 1121274, 1679347, 3194209, 6378901, 8241273, 1550553
MAR03135: lauroyl-CoA:electron-transfer flavoprotein 2,3-oxidoreductase | FAD + lauroyl-CoA -> (2E)-dodecenoyl-CoA + FADH2 | mitochondria | 1.3.8.7, 1.3.8.8, 1.3.8.9, 1.3.99.-, 1.3.3.6 | ACADVL or ACADL or ACADM or ACAD9 | 13295225, 1540149, 17603022, 1774065, 3597357, 6240978, 7876265
MAR03136: (S)-3-Hydroxydodecanoyl-CoA hydro-lyase | (2E)-dodecenoyl-CoA + H2O -> (S)-3-hydroxydodecanoyl-CoA | mitochondria | 1.3.3.6, 4.2.1.17 | HADHA or ECHS1 | 17603022, 1774065, 3597357, 6240978, 7876265, 8012501, 8188243, 13295248
MAR03137: (S)-3-hydroxydodecanoyl-CoA:NAD+ oxidoreductase | (S)-3-hydroxydodecanoyl-CoA + NAD+ -> 3-oxododecanoyl-CoA + H+ + NADH | mitochondria | 1.1.1.35, 1.1.1.211 | HSD17B10 and HADHA and HADH | 10231530, 10329704, 1550553, 1651711, 7150615, 8188243, 8687463, 9553139, 8687463
MAR03139: Decanoyl-CoA:acetyl-CoA C-acyltransferase | 3-oxododecanoyl-CoA + CoA -> acetyl-CoA + decanoyl-CoA | mitochondria | 2.3.1.16, 1.1.1.211 | HADHA and HADHB and ACAA2 | 1121274, 1679347, 3194209, 6378901, 8241273, 1550553
MAR03142: decanoyl-CoA:electron-transfer flavoprotein 2,3-oxidoreductase | decanoyl-CoA + FAD -> (2E)-decenoyl-CoA + FADH2 | mitochondria | 1.3.8.7, 1.3.99.-, 1.3.3.6 | ACOX3 or ACOX1 or ACADM or ACAD9 | 13295225, 3597357, 17603022, 1774065, 6240978, 7876265
MAR03143: (S)-Hydroxydecanoyl-CoA hydro-lyase | (2E)-decenoyl-CoA + H2O -> (S)-hydroxydecanoyl-CoA | mitochondria | 4.2.1.17 | HADHA or ECHS1 | 8012501, 8188243, 13295248
MAR03144: (S)-hydroxydecanoyl-CoA:NAD+ oxidoreductase | (S)-hydroxydecanoyl-CoA + NAD+ -> 3-oxodecanoyl-CoA + H+ + NADH | mitochondria | 1.1.1.35, 1.1.1.211 | HSD17B10 and HADHA and HADH | 10231530, 10329704, 1550553, 1651711, 7150615, 8188243, 8687463, 9553139, 8687463
MAR03146: Octanoyl-CoA:acetyl-CoA C-acyltransferase | 3-oxodecanoyl-CoA + CoA -> acetyl-CoA + octanoyl-CoA | mitochondria | 2.3.1.16, 1.1.1.211 | HADHA and HADHB and ACAA2 | 1121274, 1679347, 3194209, 6378901, 8241273, 1550553
MAR03149: octanoyl-CoA:electron-transfer flavoprotein 2-oxidoreductase | FAD + octanoyl-CoA -> (2E)-octenoyl-CoA + FADH2 | mitochondria | 1.3.8.7, 1.3.99.-, 1.3.3.6 | ACOX3 or ACOX1 or ACADM or ACAD9 | 17603022, 1774065, 13295225, 3597357, 6240978, 7876265
MAR03150: (S)-Hydroxyoctanoyl-CoA hydro-lyase | (2E)-octenoyl-CoA + H2O -> (S)-hydroxyoctanoyl-CoA | mitochondria | 4.2.1.17 | HADHA or ECHS1 | 8012501, 8188243, 13295248
MAR03151: (S)-hydroxyoctanoyl-CoA:NAD+ oxidoreductase | (S)-hydroxyoctanoyl-CoA + NAD+ -> 3-oxooctanoyl-CoA + H+ + NADH | mitochondria | 1.1.1.35, 1.1.1.211 | HSD17B10 and HADHA and HADH | 10231530, 10329704, 1550553, 1651711, 7150615, 8188243, 8687463, 9553139, 8687463
MAR03153: Hexanoyl-CoA:acetyl-CoA C-acyltransferase | 3-oxooctanoyl-CoA + CoA -> acetyl-CoA + hexanoyl-CoA | mitochondria | 2.3.1.16, 1.1.1.211 | HADHA and HADHB and ACAA2 | 1121274, 1679347, 3194209, 6378901, 8241273, 1550553
MAR03156: hexanoyl-CoA:electron-transfer flavoprotein 2,3-oxidoreductase | FAD + hexanoyl-CoA -> (2E)-hexenoyl-CoA + FADH2 | mitochondria | 1.3.8.5, 1.3.3.6 | ACOX3 or ACOX1 or ACADSB | 13295225, 3597357, 17603022, 1774065, 6240978, 7876265
MAR03157: (S)-Hydroxyhexanoyl-CoA hydro-lyase | (2E)-hexenoyl-CoA + H2O -> (S)-hydroxyhexanoyl-CoA | mitochondria | 4.2.1.17 | HADHA or ECHS1 | 8012501, 8188243, 13295248
MAR03158: (S)-hydroxyhexanoyl-CoA:NAD+ oxidoreductase | (S)-hydroxyhexanoyl-CoA + NAD+ -> 3-oxohexanoyl-CoA + H+ + NADH | mitochondria | 1.1.1.35, 1.1.1.211 | HSD17B10 and HADHA and HADH | 10231530, 10329704, 1550553, 1651711, 7150615, 8188243, 8687463, 9553139, 8687463
MAR03160: butanoyl-CoA:acetyl-CoA C-butanoyltransferase | 3-oxohexanoyl-CoA + CoA -> acetyl-CoA + butyryl-CoA | mitochondria | 2.3.1.16, 1.1.1.211 | HADHA and HADHB and ACAA2 | 10806397, 1121274, 1679347, 1735445, 1979337, 2048733, 3194209, 6378901, 8241273, 1550553
MAR03398 | (9E)-tetradecenoyl-CoA + 6 CoA + 5 FAD + 6 H2O + 6 NAD+ -> 7 acetyl-CoA + 5 FADH2 + 6 H+ + 6 NADH | mitochondria | 4.2.1.17, 1.1.1.35, 1.1.1.211, 1.3.8.7, 1.3.8.8, 1.3.8.9, 2.3.1.16 | ACAA1 or HSD17B10 or ACADVL or HADHA or ACADL or ACADM or ECHS1 or HADHB or HADH or ACAA2 or ACAD9 | -
MAR03406 | (13Z)-octadecenoyl-CoA + 8 CoA + 7 FAD + 8 H2O + 8 NAD+ -> 9 acetyl-CoA + 7 FADH2 + 8 H+ + 8 NADH | mitochondria | 4.2.1.17, 1.1.1.35, 1.1.1.211, 1.3.8.7, 1.3.8.8, 1.3.8.9, 2.3.1.16 | ACAA1 or HSD17B10 or ACADVL or HADHA or ACADL or ACADM or ECHS1 or HADHB or HADH or ACAA2 or ACAD9 | -
MAR03407 | (9E)-octadecenoyl-CoA + 8 CoA + 7 FAD + 8 H2O + 8 NAD+ -> 9 acetyl-CoA + 7 FADH2 + 8 H+ + 8 NADH | mitochondria | 4.2.1.17, 1.1.1.35, 1.1.1.211, 1.3.8.7, 1.3.8.8, 1.3.8.9, 2.3.1.16 | ACAA1 or HSD17B10 or ACADVL or HADHA or ACADL or ACADM or ECHS1 or HADHB or HADH or ACAA2 or ACAD9 | -
MAR03408 | (7Z)-octadecenoyl-CoA + 8 CoA + 7 FAD + 8 H2O + 8 NAD+ -> 9 acetyl-CoA + 7 FADH2 + 8 H+ + 8 NADH | mitochondria | 4.2.1.17, 1.1.1.35, 1.1.1.211, 1.3.8.7, 1.3.8.8, 1.3.8.9, 2.3.1.16 | ACAA1 or HSD17B10 or ACADVL or HADHA or ACADL or ACADM or ECHS1 or HADHB or HADH or ACAA2 or ACAD9 | -
MAR03409 | (6Z,9Z)-octadecadienoyl-CoA + 8 CoA + 6 FAD + 8 H2O + 8 NAD+ -> 9 acetyl-CoA + 6 FADH2 + 8 H+ + 8 NADH | mitochondria | 4.2.1.17, 1.1.1.35, 1.1.1.211, 1.3.8.7, 1.3.8.8, 1.3.8.9, 2.3.1.16 | ACAA1 or HSD17B10 or ACADVL or HADHA or ACADL or ACADM or ECHS1 or HADHB or HADH or ACAA2 or ACAD9 | -
MAR03411 | 9-eicosenoyl-CoA + 9 CoA + 8 FAD + 9 H2O + 9 NAD+ -> 10 acetyl-CoA + 8 FADH2 + 9 H+ + 9 NADH | mitochondria | 4.2.1.17, 1.1.1.35, 1.1.1.211, 1.3.8.7, 1.3.8.8, 1.3.8.9, 2.3.1.16 | ACAA1 or HSD17B10 or ACADVL or HADHA or ACADL or ACADM or ECHS1 or HADHB or HADH or ACAA2 or ACAD9 | -
MAR03413 | (8Z,11Z)-eicosadienoyl-CoA + 9 CoA + 7 FAD + 9 H2O + 9 NAD+ -> 10 acetyl-CoA + 7 FADH2 + 9 H+ + 9 NADH | mitochondria | 4.2.1.17, 1.1.1.35, 1.1.1.211, 1.3.8.7, 1.3.8.8, 1.3.8.9, 2.3.1.16 | ACAA1 or HSD17B10 or ACADVL or HADHA or ACADL or ACADM or ECHS1 or HADHB or HADH or ACAA2 or ACAD9 | -
MAR03414 | (5Z,8Z,11Z)-eicosatrienoyl-CoA + 9 CoA + 6 FAD + 9 H2O + 9 NAD+ -> 10 acetyl-CoA + 6 FADH2 + 9 H+ + 9 NADH | mitochondria | 4.2.1.17, 1.1.1.35, 1.1.1.211, 1.3.8.7, 1.3.8.8, 1.3.8.9, 2.3.1.16 | ACAA1 or HSD17B10 or ACADVL or HADHA or ACADL or ACADM or ECHS1 or HADHB or HADH or ACAA2 or ACAD9 | -
MAR03416 | (11Z)-docosenoyl-CoA + 10 CoA + 9 FAD + 10 H2O + 10 NAD+ -> 11 acetyl-CoA + 9 FADH2 + 10 H+ + 10 NADH | mitochondria | 4.2.1.17, 1.1.1.35, 1.1.1.211, 1.3.8.7, 1.3.8.8, 1.3.8.9, 2.3.1.16 | ACAA1 or HSD17B10 or ACADVL or HADHA or ACADL or ACADM or ECHS1 or HADHB or HADH or ACAA2 or ACAD9 | -
MAR03421 | (7Z,10Z,13Z,16Z)-docosatetraenoyl-CoA + 10 CoA + 6 FAD + 10 H2O + 10 NAD+ -> 11 acetyl-CoA + 6 FADH2 + 10 H+ + 10 NADH | mitochondria | 4.2.1.17, 1.1.1.35, 1.1.1.211, 1.3.8.7, 1.3.8.8, 1.3.8.9, 2.3.1.16 | ACAA1 or HSD17B10 or ACADVL or HADHA or ACADL or ACADM or ECHS1 or HADHB or HADH or ACAA2 or ACAD9 | -
MAR03423 | (11Z,14Z)-eicosadienoyl-CoA + 9 CoA + 7 FAD + 9 H2O + 9 NAD+ -> 10 acetyl-CoA + 7 FADH2 + 9 H+ + 9 NADH | mitochondria | 4.2.1.17, 1.1.1.35, 1.1.1.211, 1.3.8.7, 1.3.8.8, 1.3.8.9, 2.3.1.16 | ACAA1 or HSD17B10 or ACADVL or HADHA or ACADL or ACADM or ECHS1 or HADHB or HADH or ACAA2 or ACAD9 | -
MAR03424 | (13Z,16Z)-docosadienoyl-CoA + 10 CoA + 8 FAD + 10 H2O + 10 NAD+ -> 11 acetyl-CoA + 8 FADH2 + 10 H+ + 10 NADH | mitochondria | 4.2.1.17, 1.1.1.35, 1.1.1.211, 1.3.8.7, 1.3.8.8, 1.3.8.9, 2.3.1.16 | ACAA1 or HSD17B10 or ACADVL or HADHA or ACADL or ACADM or ECHS1 or HADHB or HADH or ACAA2 or ACAD9 | -
MAR03425 | 10,13,16-docosatrienoyl-CoA + 10 CoA + 7 FAD + 10 H2O + 10 NAD+ -> 11 acetyl-CoA + 7 FADH2 + 10 H+ + 10 NADH | mitochondria | 4.2.1.17, 1.1.1.35, 1.1.1.211, 1.3.8.7, 1.3.8.8, 1.3.8.9, 2.3.1.16 | ACAA1 or HSD17B10 or ACADVL or HADHA or ACADL or ACADM or ECHS1 or HADHB or HADH or ACAA2 or ACAD9 | -
MAR09719 | (6Z,9Z,12Z,15Z)-octadecatetraenoyl-CoA + 8 CoA + 4 FAD + 8 H2O + 8 NAD+ -> 9 acetyl-CoA + 4 FADH2 + 8 H+ + 8 NADH | mitochondria | 4.2.1.17, 1.1.1.35, 1.1.1.211, 1.3.8.7, 1.3.8.8, 1.3.8.9, 2.3.1.16 | ACAA1 or HSD17B10 or ACADVL or HADHA or ACADL or ACADM or ECHS1 or HADHB or HADH or ACAA2 or ACAD9 | -
MAR03427 | (8Z,11Z,14Z,17Z)-eicosatetraenoyl-CoA + 9 CoA + 5 FAD + 9 H2O + 9 NAD+ -> 10 acetyl-CoA + 5 FADH2 + 9 H+ + 9 NADH | mitochondria | 4.2.1.17, 1.1.1.35, 1.1.1.211, 1.3.8.7, 1.3.8.8, 1.3.8.9, 2.3.1.16 | ACAA1 or HSD17B10 or ACADVL or HADHA or ACADL or ACADM or ECHS1 or HADHB or HADH or ACAA2 or ACAD9 | -
MAR03428 | (5Z,8Z,11Z,14Z,17Z)-eicosapentaenoyl-CoA + 9 CoA + 4 FAD + 9 H2O + 9 NAD+ -> 10 acetyl-CoA + 4 FADH2 + 9 H+ + 9 NADH | mitochondria | 4.2.1.17, 1.1.1.35, 1.1.1.211, 1.3.8.7, 1.3.8.8, 1.3.8.9, 2.3.1.16 | ACAA1 or HSD17B10 or ACADVL or HADHA or ACADL or ACADM or ECHS1 or HADHB or HADH or ACAA2 or ACAD9 | -
MAR03429 | (7Z,10Z,13Z,16Z,19Z)-docosapentaenoyl-CoA + 10 CoA + 5 FAD + 10 H2O + 10 NAD+ -> 11 acetyl-CoA + 5 FADH2 + 10 H+ + 10 NADH | mitochondria | 4.2.1.17, 1.1.1.35, 1.1.1.211, 1.3.8.7, 1.3.8.8, 1.3.8.9, 2.3.1.16 | ACAA1 or HSD17B10 or ACADVL or HADHA or ACADL or ACADM or ECHS1 or HADHB or HADH or ACAA2 or ACAD9 | -
MAR03430 | (4Z,7Z,10Z,13Z,16Z,19Z)-docosahexaenoyl-CoA + 10 CoA + 4 FAD + 10 H2O + 10 NAD+ -> 11 acetyl-CoA + 4 FADH2 + 10 H+ + 10 NADH | mitochondria | 4.2.1.17, 1.1.1.35, 1.1.1.211, 1.3.8.7, 1.3.8.8, 1.3.8.9, 2.3.1.16 | ACAA1 or HSD17B10 or ACADVL or HADHA or ACADL or ACADM or ECHS1 or HADHB or HADH or ACAA2 or ACAD9 | -
MAR03431 | (11Z,14Z,17Z)-eicosatrienoyl-CoA + 9 CoA + 6 FAD + 9 H2O + 9 NAD+ -> 10 acetyl-CoA + 6 FADH2 + 9 H+ + 9 NADH | mitochondria | 4.2.1.17, 1.1.1.35, 1.1.1.211, 1.3.8.7, 1.3.8.8, 1.3.8.9, 2.3.1.16 | ACAA1 or HSD17B10 or ACADVL or HADHA or ACADL or ACADM or ECHS1 or HADHB or HADH or ACAA2 or ACAD9 | -
MAR03432 | 13,16,19-docosatrienoyl-CoA + 10 CoA + 7 FAD + 10 H2O + 10 NAD+ -> 11 acetyl-CoA + 7 FADH2 + 10 H+ + 10 NADH | mitochondria | 4.2.1.17, 1.1.1.35, 1.1.1.211, 1.3.8.7, 1.3.8.8, 1.3.8.9, 2.3.1.16 | ACAA1 or HSD17B10 or ACADVL or HADHA or ACADL or ACADM or ECHS1 or HADHB or HADH or ACAA2 or ACAD9 | -
MAR03433 | 10,13,16,19-docosatetraenoyl-CoA + 10 CoA + 6 FAD + 10 H2O + 10 NAD+ -> 11 acetyl-CoA + 6 FADH2 + 10 H+ + 10 NADH | mitochondria | 4.2.1.17, 1.1.1.35, 1.1.1.211, 1.3.8.7, 1.3.8.8, 1.3.8.9, 2.3.1.16 | ACAA1 or HSD17B10 or ACADVL or HADHA or ACADL or ACADM or ECHS1 or HADHB or HADH or ACAA2 or ACAD9 | -